Beta-alanine metabolism in Bacteroides vulgatus ERR2221276
Subsystem of AGORA2 Bacteroides vulgatus ERR2221276, a genome-scale metabolic model of Bacteroides vulgatus ERR2221276, version 2.01. It holds 4 reactions and 2 genes.

1. Aminobutyraldehyde Dehydrogenase, EC 1.2.1.-, 1.2.1.19, 1.2.1.3
   4-Aminobutanal + H2O + NAD+ → 4-Aminobutanoate + 2 H+ + NADH  (cytosol)
   Genes: ERR2221276.contigs.RAST.CDS.4065

2. 4-Aminobutyraldehyde:nad[c]+ oxidoreductase, EC 1.2.1.3
   4-Aminobutanal + H2O + NADP+ ⇌ 4-Aminobutanoate + 2 H+ + NADPH  (cytosol)
   Genes: ERR2221276.contigs.RAST.CDS.4065

3. Aspartate 1-Decarboxylase, EC 4.1.1.11, 4.1.1.15
   L-aspartate + H+ → beta-alanine + CO2  (cytosol)
   Genes: ERR2221276.contigs.RAST.CDS.4133

4. Beta-Aminopropion Aldehyde:NAD+ Oxidoreductase
   beta-Aminopropion aldehyde + H2O + NAD+ → beta-alanine + 2 H+ + NADH  (cytosol)
   Genes: ERR2221276.contigs.RAST.CDS.4065

Genes: ERR2221276.contigs.RAST.CDS.4065, ERR2221276.contigs.RAST.CDS.4133